SRR9205598.asm1 (Gibbons-Lab/2021_microbiome_course_data): Purine metabolism
Organism: an organism or community that the file does not name
11 reactions and 7 genes.
The model file names no subsystems; reactions are grouped by the subsystem or pathway that their identifiers have in BiGG, VMH, KEGG or MetaCyc, so a group may be only a fragment of its pathway.

1. DGTP:pyruvate 2-O-phosphotransferase, cytosol (AGPOP), EC 2.7.1.40
   DGDP + H+ + Phosphoenolpyruvate → DGTP + Pyruvate  (cytosol)
   Genes: k141_29_34

2. ANTDR
   ATP + Reduced FMN → DATP + FMN C17H19N4O9P + H2O  (cytosol)
   Genes: k141_127_49

3. AP3S
   ADP + ATP + 4 H+ → P1,P3-Bis(5-adenosyl) triphosphate + Diphosphate  (cytosol)
   Genes: k141_152_73

4. TPHAP
   H2O + P1,P3-Bis(5-adenosyl) triphosphate → ADP + AMP + 5 H+  (cytosol)

5. ATAH_1
   Allantoate + H2O ⇌ (-)-Ureidoglycolate + Urea  (cytosol)

6. Deoxyguanosine kinase (DGNSK), EC 2.7.1.113, 2.7.1.145, 2.7.1.74
   ATP + Deoxyguanosine → ADP + DGMP + H+  (cytosol)
   Genes: k141_127_33

7. GDPDPKE
   ATP + GTP + 6 H+ → AMP + PppGpp  (cytosol)
   Genes: k141_42_10

8. PPGPPDPE
   H2O + PppGpp → GTP + 7 H+ + Diphosphate  (cytosol)
   Genes: k141_42_10

9. Nucleoside diphosphate kinase  ATPIDP (NDPK9), EC 2.7.4.6
   ATP + IDP ⇌ ADP + ITP  (cytosol)
   Genes: k141_159_21 or k141_15_104

10. RNTR2_2
   Reduced FMN + GTP → DGTP + FMN C17H19N4O9P + H2O  (cytosol)
   Genes: k141_127_49

11. DATP:pyruvate O2-phosphotransferase Purine metabolism EC:2.7.1.40 (r0280)
   DADP + H+ + Phosphoenolpyruvate → DATP + Pyruvate  (cytosol)
   Genes: k141_29_34

Genes: k141_29_34, k141_127_49, k141_152_73, k141_127_33, k141_42_10, k141_159_21, k141_15_104